# Pyruvate metabolism - Cobetia sp. D5
KEGG pathway cobd00620
Organism: Cobetia sp. D5 (Prokaryotes > Bacteria > other Gammaproteobacteria > Cobetia)
Projected from a reference pathway through KEGG orthologs, so not all of it need apply to this organism.
Only part of this genome's gene assignments is listed here.
Class: Metabolism > Carbohydrate metabolism

Pyruvate oxidation, pyruvate => acetyl-CoA (module M00307, complete in this genome):
Step 1: Pyruvate + Thiamin diphosphate => 2-(alpha-Hydroxyethyl)thiamine diphosphate. Pyruvate + Thiamin diphosphate <=> 2-(alpha-Hydroxyethyl)thiamine diphosphate + CO2 (R00014, EC 1.2.4.1). Catalysed by pyruvate dehydrogenase E1 component: aceE (U0O11_14900).
Step 2: 2-(alpha-Hydroxyethyl)thiamine diphosphate + Enzyme N6-(lipoyl)lysine <=> [Dihydrolipoyllysine-residue acetyltransferase] S-acetyldihydrolipoyllysine + Thiamin diphosphate (R03270, EC 1.2.4.1). Catalysed by pyruvate dehydrogenase E1 component: aceE.
Step 3: [Dihydrolipoyllysine-residue acetyltransferase] S-acetyldihydrolipoyllysine <=> Acetyl-CoA + Enzyme N6-(dihydrolipoyl)lysine. Acetyl-CoA + Enzyme N6-(dihydrolipoyl)lysine <=> CoA + [Dihydrolipoyllysine-residue acetyltransferase] S-acetyldihydrolipoyllysine (R02569, EC 2.3.1.12). Catalysed by pyruvate dehydrogenase E2 component (dihydrolipoyllysine-residue acetyltransferase): aceF (U0O11_14895).
  Alternative to steps 1-3: Pyruvate => Acetyl-CoA. Pyruvate + CoA + NAD+ <=> Acetyl-CoA + CO2 + NADH + H+ (R00209, EC 1.2.1.104). Catalysed by pyruvate dehydrogenase E1 component: aceE; dihydrolipoyl dehydrogenase: lpdA (U0O11_02535), U0O11_05770; pyruvate dehydrogenase E2 component (dihydrolipoyllysine-residue acetyltransferase): aceF.
Step 4: Enzyme N6-(dihydrolipoyl)lysine <=> Enzyme N6-(lipoyl)lysine. Enzyme N6-(dihydrolipoyl)lysine + NAD+ <=> Enzyme N6-(lipoyl)lysine + NADH + H+ (R07618, EC 1.8.1.4). Catalysed by dihydrolipoyl dehydrogenase: lpdA, U0O11_05770.

C4-dicarboxylic acid cycle, NADP - malic enzyme type (module M00172, partly present):
Step 1: Phosphoenolpyruvate => Oxaloacetate. Orthophosphate + Oxaloacetate <=> H2O + Phosphoenolpyruvate + CO2 (R00345, EC 4.1.1.31). Catalysed by phosphoenolpyruvate carboxylase: ppc (U0O11_04665).
Step 2: Oxaloacetate <=> (S)-Malate. Reaction R00343.
Step 3: (S)-Malate <=> Pyruvate + CO2. (S)-Malate + NADP+ <=> Pyruvate + CO2 + NADPH + H+ (R00216, EC 1.1.1.40). Catalysed by malate dehydrogenase (oxaloacetate-decarboxylating)(NADP+): U0O11_15555.
Step 4: Pyruvate <=> Phosphoenolpyruvate. Reaction R00206.

Further reactions:
  Acetyl-CoA <=> Acetyl phosphate. Acetyl-CoA + Orthophosphate <=> CoA + Acetyl phosphate (R00230, EC 2.3.1.8). Catalysed by phosphate acetyltransferase: pta (U0O11_12845).
  Pyruvate <=> Phosphoenolpyruvate. ATP + Pyruvate + H2O <=> AMP + Phosphoenolpyruvate + Orthophosphate (R00199, EC 2.7.9.2). Catalysed by pyruvate, water dikinase: ppsA (U0O11_12585).
  Phosphoenolpyruvate => Pyruvate. ATP + Pyruvate <=> ADP + Phosphoenolpyruvate (R00200, EC 2.7.1.40). Catalysed by pyruvate kinase: pyk (U0O11_04210).
  Acetate <=> Acetyl adenylate. ATP + Acetate <=> Diphosphate + Acetyl adenylate (R00316, EC 6.2.1.1). Catalysed by acetyl-CoA synthetase: U0O11_02745, acs (U0O11_14845).
  Acetyl adenylate <=> Acetyl-CoA. Acetyl adenylate + CoA <=> AMP + Acetyl-CoA (R00236, EC 6.2.1.1). Catalysed by acetyl-CoA synthetase: U0O11_02745, acs.
  Pyruvate => Oxaloacetate. ATP + Pyruvate + HCO3- <=> ADP + Orthophosphate + Oxaloacetate (R00344, EC 6.4.1.1). Catalysed by pyruvate carboxylase subunit A: U0O11_04175; pyruvate carboxylase subunit B: oadA (U0O11_04180).
  Acetyl-CoA => Malonyl-CoA. ATP + Acetyl-CoA + HCO3- <=> ADP + Orthophosphate + Malonyl-CoA (R00742, EC 6.4.1.2). Catalysed by acetyl-CoA carboxylase, biotin carboxylase subunit: accC (U0O11_04030); acetyl-CoA carboxylase carboxyl transferase subunit beta: accD (U0O11_05070); acetyl-CoA carboxylase biotin carboxyl carrier protein: accB (U0O11_04035).
  (R)-Lactate => Pyruvate. (R)-Lactate + Acceptor <=> Pyruvate + Reduced acceptor (R00297, EC 1.1.99.6). Catalysed by D-lactate dehydrogenase: U0O11_16960.
  Phosphoenolpyruvate => Pyruvate. Nucleoside triphosphate + Pyruvate <=> NDP + Phosphoenolpyruvate (R02320, EC 2.7.1.40). Catalysed by pyruvate kinase: pyk.
  Oxaloacetate => Pyruvate. Oxaloacetate + 2 Sodium cation <=> Pyruvate + CO2 + 2 Sodium cation (R12212, EC 7.2.4.2). Catalysed by oxaloacetate decarboxylase (Na+ extruding) subunit alpha: oadA (U0O11_15415).
  Acetaldehyde <=> Acetate. Acetaldehyde + NADP+ + H2O <=> Acetate + NADPH + H+ (R00711, EC 1.2.1.-). Catalysed by aldehyde dehydrogenase: U0O11_02400.
  Ethanol <=> Acetaldehyde. Ethanol + NAD+ <=> Acetaldehyde + NADH + H+ (R00754, EC 1.1.1.1). Catalysed by alcohol dehydrogenase, propanol-preferring: adhP (U0O11_02405).
  (R)-S-Lactoylglutathione => (R)-Lactate. (R)-S-Lactoylglutathione + H2O <=> Glutathione + (R)-Lactate (R01736, EC 3.1.2.6). Catalysed by hydroxyacylglutathione hydrolase: gloB (U0O11_07730).
  Methylglyoxal => Pyruvate. Methylglyoxal + NAD+ + H2O <=> Pyruvate + NADH + H+ (R00203, EC 1.2.1.22). Catalysed by lactaldehyde dehydrogenase / glycolaldehyde dehydrogenase: aldA (U0O11_06440), aldA (U0O11_06645), aldA (U0O11_10345).
  (S)-Lactaldehyde => (S)-Lactate. (S)-Lactaldehyde + NAD+ + H2O <=> (S)-Lactate + NADH + H+ (R01446, EC 1.2.1.22). Catalysed by lactaldehyde dehydrogenase / glycolaldehyde dehydrogenase: aldA.
  (R)-S-Lactoylglutathione <=> Methylglyoxal. (R)-S-Lactoylglutathione <=> Glutathione + Methylglyoxal (R02530, EC 4.4.1.5). Catalysed by lactoylglutathione lyase: gloA (U0O11_04185).

Modules complete in this genome:
  Pyruvate oxidation, pyruvate => acetyl-CoA (M00307)
